Beta-alanine metabolism in Bacillus amyloliquefaciens Y2
Subsystem of AGORA2 Bacillus amyloliquefaciens Y2, a genome-scale metabolic model of Bacillus amyloliquefaciens Y2, version 2.01. It holds 4 reactions and 5 genes.

reaction | equation | compartment | EC | gene rule | PMID
Aminobutyraldehyde Dehydrogenase | 4-Aminobutanal + Water + Nicotinamide adenine dinucleotide => 4-Aminobutanoate + 2 proton + Nicotinamide adenine dinucleotide - reduced | cytosol | 1.2.1.-, 1.2.1.19, 1.2.1.3 | MUS_RS10795 or MUS_RS03675 or MUS_RS20190 or MUS_RS15015 | -
4-Aminobutyraldehyde:nad[c]+ oxidoreductase | 4-Aminobutanal + Water + Nicotinamide adenine dinucleotide phosphate <=> 4-Aminobutanoate + 2 proton + Nicotinamide adenine dinucleotide phosphate - reduced | cytosol | 1.2.1.3 | MUS_RS03675 or MUS_RS10795 or MUS_RS20190 or MUS_RS15015 | -
Aspartate 1-Decarboxylase | L-aspartate + proton => beta-alanine + Carbon dioxide | cytosol | 4.1.1.11, 4.1.1.15 | MUS_RS11685 | -
Beta-Aminopropion Aldehyde:NAD+ Oxidoreductase | beta-Aminopropion aldehyde + Water + Nicotinamide adenine dinucleotide => beta-alanine + 2 proton + Nicotinamide adenine dinucleotide - reduced | cytosol | - | MUS_RS03675 or MUS_RS10795 or MUS_RS15015 or MUS_RS20190 | -